One subsystem of output_orthofinder_from_LF82 (PaulineGHG/aucomana), a genome-scale metabolic model of an organism or community that the file does not name: 4 reactions and 5 genes.

1. Homoserine kinase
   L-homoserine + ATP → H+ + O-phospho-L-homoserine + ADP  (cytosol)
   Genes: UTI89_C0003

2. Cystathionine gamma-synthase
   L-cysteine + O-phospho-L-homoserine → L-cystathionine + phosphate  (cytosol)
   Genes: UTI89_C4524

3. Beta-cystathionase
   L-cystathionine → 2-aminoprop-2-enoate + L-homocysteine  (cytosol)
   Genes: (UTI89_C3214) or (UTI89_C3428)

4. Methionine synthase
   5-methyltetrahydropteroyl tri-L-glutamate + L-homocysteine → tetrahydropteroyl tri-L-glutamate + L-methionine  (cytosol)
   Genes: UTI89_C4577

Genes: UTI89_C4524, UTI89_C4577, UTI89_C0003, UTI89_C3214, UTI89_C3428

Subsystem: L-methionine biosynthesis II (plants)